Pyruvate metabolism in Homo sapiens
Subsystem of blankName (saracardoso/Metabolic_Models), a genome-scale metabolic model of Homo sapiens. It holds 33 reactions and 47 genes.

1. MAR01568, EC 1.2.1.4, 1.2.1.5
   acetaldehyde + H2O + NAD+ => acetate + 2 H+ + NADH  (cytosol)
   Genes: ALDH3B1 or ALDH3A1 or ALDH3B2 or ALDH1A3
   Evidence: PMID 11790142, 2060039, 2549038, 4387261, 8155713, 8328987
   Rhea 25295, 25294; KEGG R00710; MetaNetX MNXR95749 Closed in the default model.

2. MAR04087, EC 1.1.1.38, 1.1.1.39
   malate + NAD+ => CO2 + NADH + pyruvate  (mitochondria)
   Genes: ME2 or ME3
   Evidence: PMID 15989682, 16171388, 4407365, 4778267, 7757881, 8106447
   KEGG R00214; MetaNetX MNXR101446 Closed in the default model.

3. MAR04143, EC 6.4.1.1
   ATP + HCO3- + pyruvate => ADP + H+ + OAA + Pi  (mitochondria)
   Genes: PC
   Evidence: PMID 12437512, 7918683
   Rhea 20845, 20844; KEGG R00344; MetaNetX MNXR102391

4. MAR04103, EC 4.1.1.32
   GTP + OAA => CO2 + GDP + PEP  (mitochondria)
   Genes: PCK2
   Evidence: PMID 11851336, 14505680, 728402, 8325643, 8645161
   Rhea 10389, 10388; KEGG R00431; MetaNetX MNXR102487

5. MAR04280, EC 1.1.1.27
   H+ + NADH + pyruvate => L-lactate + NAD+  (mitochondria)
   Genes: LDHB or LDHA or UEVLD or LDHC or LDHAL6A or LDHAL6B
   Evidence: PMID 12042361, 17045662, 7449128, 9927705, 18253497
   KEGG R00703; MetaNetX MNXR101040 Closed in the default model.

6. MAR04089, EC 1.1.1.38, 1.1.1.40
   malate + NADP+ => CO2 + NADPH + pyruvate  (cytosol)
   Genes: RWDD2A or ME1
   Evidence: PMID 15989682, 16171388, 1935931, 4407365, 4778267, 7757881, 8106447
   KEGG R00216; MetaNetX MNXR101443

7. MAR08512, EC 1.1.2.4
   D-lactate + NAD+ <=> H+ + NADH + pyruvate  (cytosol)
   Genes: LDHD
   KEGG R00704; MetaNetX MNXR101037

8. MAR04091, EC 1.1.1.38, 1.1.1.40
   malate + NADP+ => CO2 + NADPH + pyruvate  (mitochondria)
   Genes: ME2 or ME3
   Evidence: PMID 15989682, 16171388, 1935931, 4407365, 4778267, 7757881, 8106447
   KEGG R00216; MetaNetX MNXR101443 Closed in the default model.

9. MAR04093, EC 3.1.2.1
   acetyl-CoA + H2O => acetate + CoA + H+  (cytosol)
   Genes: ACOT12
   Evidence: PMID 11322891, 12545200, 16951743, 34392, 6151837, 7696329
   Rhea 20290, 20289; KEGG R00227; MetaNetX MNXR95363 Closed in the default model.

10. MAR04095, EC 3.1.2.1
   acetyl-CoA + H2O => acetate + CoA + H+  (mitochondria)
   Genes: ACOT12
   Evidence: PMID 11322891, 12545200, 16951743, 34392, 6151837, 7696329
   Rhea 20290, 20289; KEGG R00227; MetaNetX MNXR95363 Closed in the default model.

11. MAR04101, EC 4.1.1.32
   GTP + OAA => CO2 + GDP + PEP  (cytosol)
   Genes: PCK1
   Evidence: PMID 11851336, 14505680, 728402, 8325643, 8645161
   Rhea 10389, 10388; KEGG R00431; MetaNetX MNXR102487

12. MAR04193, EC 2.7.1.40
   CDP + H+ + PEP => CTP + pyruvate  (cytosol)
   Genes: PKM or PKLR
   Evidence: PMID 1009117, 7154942
   Rhea 56954, 56952; KEGG R00572; MetaNetX MNXR103373 Closed in the default model.

13. MAR08498
   acetone + H+ + NADPH + O2 => H2O + hydroxyacetone + NADP+  (cytosol)
   Genes: CYP2E1
   MetaNetX MNXR95423 Closed in the default model.

14. MAR08499
   H+ + hydroxyacetone + NADPH + O2 => 2 H2O + methylglyoxal + NADP+  (cytosol)
   Genes: CYP2E1
   MetaNetX MNXR95422 Closed in the default model.

15. MAR03853, EC 4.4.1.5
   GSH + methylglyoxal => (R)-S-lactoylglutathione  (cytosol)
   Genes: GLO1 or GLOD4
   Rhea 19071, 19069; KEGG R02530; MetaNetX MNXR100355

16. MAR03857, EC 3.1.2.6
   (R)-S-lactoylglutathione + H2O => D-lactate + GSH + H+  (cytosol)
   Genes: HAGH or HAGHL
   KEGG R01736; MetaNetX MNXR100353

17. MAR03859, EC 1.1.2.4
   D-lactate [cytosol] + 2 ferricytochrome C [mitochondria] => 2 ferrocytochrome C [mitochondria] + 2 H+ [cytosol] + pyruvate [cytosol]
   Genes: LDHD or CYB5D1
   KEGG R00197; MetaNetX MNXR106428 Closed in the default model.

18. MAR08502, EC 1.1.1.1
   (R)-S-lactoylglutathione + H+ + NADH => D-lactaldehyde + GSH + NAD+  (cytosol)
   Genes: ADHFE1 or ADH6 or ADH1A or ADH7 or ADH1B or ADH5 or ADH4 or ADH1C
   KEGG R03082; MetaNetX MNXR101009 Closed in the default model.

19. MAR08504, EC 1.2.1.3
   D-lactaldehyde + H2O + NAD+ => D-lactate + 2 H+ + NADH  (cytosol)
   Genes: ALDH3A2 or ALDH2 or ALDH1B1 or ALDH9A1 or ALDH7A1
   KEGG R01735; MetaNetX MNXR101019

20. MAR08509, EC 1.1.1.21, 1.1.1.2
   D-lactaldehyde + H+ + NADPH => NADP+ + propane-1,2-diol  (cytosol)
   Genes: AKR7A2 or AKR1B1 or AKR1A1
   MetaNetX MNXR103108

21. MAR08507
   NAD+ + propane-1,2-diol => D-lactaldehyde + H+ + NADH  (cytosol)
   Genes: ADHFE1 or ADH6 or PTGR3 or ADH1A or ADH7 or ADH1B or ADH5 or ADH4 or ADH1C
   MetaNetX MNXR95713 Closed in the default model.

22. MAR08508
   NAD+ + propane-1,2-diol => H+ + lactaldehyde + NADH  (cytosol)
   Genes: ADHFE1 or ADH6 or PTGR3 or ADH1A or ADH7 or ADH1B or ADH5 or ADH4 or ADH1C
   MetaNetX MNXR95714

23. MAR03855, EC 1.1.1.21
   H+ + lactaldehyde + NADPH => NADP+ + propane-1,2-diol  (cytosol)
   Genes: AKR1B1 or AKR1B10
   KEGG R02577; MetaNetX MNXR107414 Closed in the default model.

24. MAR08503, EC 1.2.1.4, 1.2.1.5
   H2O + lactaldehyde + NAD+ => 2 H+ + L-lactate + NADH  (cytosol)
   Genes: ALDH3B1 or ALDH3A2 or ALDH3A1 or ALDH3B2 or ALDH9A1 or ALDH7A1 or ALDH1A3
   MetaNetX MNXR101018 Closed in the default model.

25. MAR08514, EC 1.1.2.4
   2 ferricytochrome C [mitochondria] + L-lactate [cytosol] => 2 ferrocytochrome C [mitochondria] + 2 H+ [cytosol] + pyruvate [cytosol]
   Genes: LDHD or CYB5D1
   KEGG R00196 Closed in the default model.

26. MAR03854, EC 1.1.1.21
   H+ + methylglyoxal + NADH => lactaldehyde + NAD+  (cytosol)
   Genes: AKR1B1 or AKR1B10
   KEGG R02531; MetaNetX MNXR95715 Closed in the default model.

27. MAR08497, EC 1.1.1.21, 1.1.1.2
   H+ + methylglyoxal + NADPH => hydroxyacetone + NADP+  (cytosol)
   Genes: AKR7A2 or AKR1B1 or AKR1A1
   Rhea 27988, 27986; KEGG R02528; MetaNetX MNXR95788

28. MAR08500, EC 1.1.1.21, 1.1.1.2
   H+ + hydroxyacetone + NADPH => NADP+ + propane-1,2-diol  (cytosol)
   Genes: AKR7A2 or AKR1B1 or AKR1A1
   MetaNetX MNXR95789

29. MAR08501, EC 1.1.1.79, 1.1.1.81
   H+ + methylglyoxal + NADPH => D-lactaldehyde + NADP+  (cytosol)
   Genes: GRHPR
   MetaNetX MNXR101007

30. MAR08506, EC 1.2.1.3
   H2O + lactaldehyde + NAD+ => 2 H+ + L-lactate + NADH  (mitochondria)
   Genes: ALDH3A2 or ALDH2 or ALDH1B1 or ALDH9A1 or ALDH7A1
   MetaNetX MNXR101018

31. MAR08511, EC 3.1.2.6
   (R)-S-lactoylglutathione + H2O => D-lactate + GSH + H+  (mitochondria)
   Genes: HAGH or HAGHL
   KEGG R01736; MetaNetX MNXR100353

32. MAR08516
   DHAP => methylglyoxal + Pi  (cytosol)
   Genes: AUH
   Rhea 17938, 17937; KEGG R01016; MetaNetX MNXR101551

33. MAR08517, EC 4.2.3.3
   GAP => methylglyoxal + Pi  (cytosol)
   KEGG R01016; MetaNetX MNXR101551, MNXR101552 Closed in the default model.